One subsystem of Mada85 (Talon-Jost/SynCom), a genome-scale metabolic model of an organism or community that the file does not name: 3 reactions and 7 genes.

reaction | equation | compartment | EC | gene rule | PMID
Retinol:NAD+ oxidoreductase | NAD + Retinol ⇌ H+ + NADH + Retinal | cytosol | 1.1.1.1 | gnl_DSMZ_unitig_0_quiver_consensus_2972140_2971001 | -
retinal:NAD+ oxidoreductase | H2O + NAD + Retinal ⇌ 2 H+ + NADH + Tretin M | cytosol | 1.2.1.36 | gnl_DSMZ_unitig_0_quiver_consensus_1029175_1030575 or gnl_DSMZ_unitig_0_quiver_consensus_1041515_1042930 or gnl_DSMZ_unitig_0_quiver_consensus_1611197_1609722 or gnl_DSMZ_unitig_0_quiver_consensus_2522823_2521333 or gnl_DSMZ_unitig_0_quiver_consensus_2972428_2973930 or gnl_DSMZ_unitig_0_quiver_consensus_3159363_3157924 | -
retinal:NAD+ oxidoreductase | H2O + NAD + 9-cis-Retinal ⇌ 2 H+ + NADH + 9-cis-Retinoic acid | cytosol | 1.2.1.36 | gnl_DSMZ_unitig_0_quiver_consensus_1029175_1030575 or gnl_DSMZ_unitig_0_quiver_consensus_1041515_1042930 or gnl_DSMZ_unitig_0_quiver_consensus_1611197_1609722 or gnl_DSMZ_unitig_0_quiver_consensus_2522823_2521333 or gnl_DSMZ_unitig_0_quiver_consensus_2972428_2973930 or gnl_DSMZ_unitig_0_quiver_consensus_3159363_3157924 | -

Genes: gnl_DSMZ_unitig_0_quiver_consensus_1029175_1030575, gnl_DSMZ_unitig_0_quiver_consensus_1041515_1042930, gnl_DSMZ_unitig_0_quiver_consensus_1611197_1609722, gnl_DSMZ_unitig_0_quiver_consensus_2522823_2521333, gnl_DSMZ_unitig_0_quiver_consensus_2972428_2973930, gnl_DSMZ_unitig_0_quiver_consensus_3159363_3157924, gnl_DSMZ_unitig_0_quiver_consensus_2972140_2971001

Subsystem: retinoate biosynthesis I